Nicotinate and nicotinamide metabolism in Saccharomyces cerevisiae S288C
Subsystem of The Consensus Genome-Scale Metabolic Model of Yeast (hongzhonglu/digital_cell_course), a genome-scale metabolic model of Saccharomyces cerevisiae S288C. It holds 19 reactions and 19 genes.

1. 5'-nucleotidase (CMP), EC 3.1.3.-
   CMP + H2O => cytidine + phosphate  (cytoplasm)
   Genes: PHM8 [YER037W] or SDT1 [YGL224C]
   Evidence: PMID 11934891, 23670538

2. 5'-nucleotidase (UMP), EC 3.1.3.-
   H2O + UMP => phosphate + uridine  (cytoplasm)
   Genes: PHM8 [YER037W] or SDT1 [YGL224C]
   Evidence: PMID 11934891, 23670538

3. NAD diphosphatase, EC 3.6.1.22
   H2O + NAD => AMP + 2 H+ + NMN  (peroxisome)
   Genes: NPY1 [YGL067W]

4. NAD kinase, EC 2.7.1.23, 2.7.1.86
   ATP + NAD => ADP + H+ + NADP(+)  (cytoplasm)
   Genes: YEF1 [YEL041W] or UTR1 [YJR049C]
   Evidence: PMID 15978040

5. NAD kinase, EC 2.7.1.23, 2.7.1.86
   ATP + NAD => ADP + H+ + NADP(+)  (mitochondrion)
   Genes: YEF1 [YEL041W] or UTR1 [YJR049C] or POS5 [YPL188W]
   Evidence: PMID 15978040

6. NAD nucleosidase nuclear, EC 3.5.1.-
   H2O + NAD => ADP-ribose + H+ + nicotinamide  (nucleus)
   Genes: SIR2 [YDL042C] or HST4 [YDR191W] or HST1 [YOL068C] or HST3 [YOR025W] or HST2 [YPL015C]
   Evidence: PMID 17482543

7. NAD synthase, EC 6.3.5.1
   ATP + deamido-NAD(+) + H2O + L-glutamine <=> AMP + diphosphate + H+ + L-glutamate + NAD  (nucleus)
   Genes: QNS1 [YHR074W]
   Evidence: PMID 12771147

8. NADH kinase, EC 2.7.1.23, 2.7.1.86
   ATP + NADH => ADP + H+ + NADPH  (cytoplasm)
   Genes: YEF1 [YEL041W] or UTR1 [YJR049C]
   Evidence: PMID 15978040

9. NADH kinase mitochondrial, EC 2.7.1.23, 2.7.1.86
   ATP + NADH => ADP + H+ + NADPH  (mitochondrion)
   Genes: YEF1 [YEL041W] or UTR1 [YJR049C] or POS5 [YPL188W]
   Evidence: PMID 15978040

10. NAPRtase, EC 6.3.4.21
   ATP + H+ + nicotinate + PRPP => ADP + diphosphate + nicotinic acid D-ribonucleotide + phosphate  (mitochondrion)
   Genes: NPT1 [YOR209C]

11. nicotinamide-nucleotide adenylyltransferase, EC 2.7.7.1, 2.7.7.18
   ATP + H+ + NMN => diphosphate + NAD  (cytoplasm)
   Genes: POF1 [YCL047C] or NMA1 [YLR328W]
   Evidence: PMID 15078171

12. nicotinamide-nucleotide adenylyltransferase, EC 2.7.7.1, 2.7.7.18
   ATP + H+ + NMN => diphosphate + NAD  (nucleus)
   Genes: NMA2 [YGR010W] or NMA1 [YLR328W]
   Evidence: PMID 15078171

13. nicotinate-nucleotide diphosphorylase (carboxylating), EC 2.4.2.19
   2 H+ + PRPP + quinolinate => CO2 + diphosphate + nicotinic acid D-ribonucleotide  (cytoplasm)
   Genes: BNA6 [YFR047C]

14. nicotinate-nucleotide adenylyltransferase, EC 2.7.7.1, 2.7.7.18
   ATP + H+ + nicotinic acid D-ribonucleotide => deamido-NAD(+) + diphosphate  (cytoplasm)
   Genes: NMA2 [YGR010W] or NMA1 [YLR328W]
   Evidence: PMID 15078171

15. NAD synthase, EC 6.3.5.1
   ATP + deamido-NAD(+) + H2O + L-glutamine => AMP + diphosphate + H+ + L-glutamate + NAD  (cytoplasm)
   Genes: QNS1 [YHR074W]
   Evidence: PMID 12771147

16. purine-nucleoside phosphorylase, EC 2.4.2.1, 2.4.2.28, 3.2.2.3
   nicotinamide riboside + phosphate => alpha-D-ribose 1-phosphate(2-) + H+ + nicotinamide  (cytoplasm)
   Genes: PNP1 [YLR209C]
   Evidence: PMID 17482543

17. nicotinamidase, EC 3.5.1.19
   H2O + nicotinamide => ammonium + nicotinate  (cytoplasm)
   Genes: PNC1 [YGL037C]

18. NAPRtase, EC 6.3.4.21
   ATP + H+ + nicotinate + PRPP => ADP + diphosphate + nicotinic acid D-ribonucleotide + phosphate  (cytoplasm)
   Genes: NPT1 [YOR209C]

19. deamino-NAD diphosphatase, EC 3.6.1.22
   H2O + deamido-NAD(+) => AMP + 2 H+ + nicotinic acid D-ribonucleotide  (peroxisome)
   Genes: NPY1 [YGL067W]
   Note: New rxns from databases curation (PR #304)